Organism: Caenorhabditis elegans
Category: Metabolic

## Description
A triglyceride (TG, triacylglycerol, TAG, or triacylglyceride) is an ester derived from glycerol and three fatty acids. Triglycerides are the main constituents of body fat in humans and other animals, as well as vegetable fat (Wikipedia). De novo biosynthesis of triglycerides is also known as the phosphatidic acid pathway. All membrane-localized enzymes are coloured dark green in the image. First, dihydroxyacetone phosphate (or glycerone phosphate) from glycolysis is used by the cytoplasmic enzyme glycerol-3-phosphate dehydrogenase [NAD(+)] to synthesize sn-glycerol 3-phosphate. Second, the mitochondrial outer membrane enzyme glycerol-3-phosphate acyltransferase esterifies an acyl-group to the sn-1 position of sn-glycerol 3-phosphate to form 1-acyl-sn-glycerol 3-phosphate (lysophosphatidic acid or LPA). The next three steps are localized to the endoplasmic reticulum membrane. The enzyme 1-acyl-sn-glycerol-3-phosphate acyltransferase converts LPA into phosphatidic acid (1,2-diacyl-sn-glycerol 3-phosphate) by esterifying an acyl-group to the sn-2 position of the glycerol backbone. Next, phosphatidate phosphatase catalyzes the conversion of phosphatidic acid into diacylglycerol. Last, the enzyme diacylglycerol O-acyltransferase synthesizes triacylglycerol from diacylglycerol and a fatty acyl-CoA.

## Reactions
1. NADH + Dihydroxyacetone phosphate + Hydrogen Ion => NAD + Glycerol 3-phosphate; enzyme: Glycerol-3-phosphate dehydrogenase [NAD(+)], cytoplasmic (gpdh-2)
2. Stearoyl-CoA + Glycerol 3-phosphate => Coenzyme A + LPA(18:0/0:0); enzyme: Probable glycerol-3-phosphate acyltransferase, mitochondrial (acl-6)
3. Transport: LPA(18:0/0:0) [Mitochondrial Outer Membrane] => LPA(18:0/0:0) [Endoplasmic Reticulum Membrane]
4. LPA(18:0/0:0) + cis-Vaccenoyl-CoA => Coenzyme A + PA(18:0/18:1(11Z)); enzyme: Putative 1-acyl-sn-glycerol-3-phosphate acyltransferase acl-1 (acl-1)
5. Water + PA(18:0/18:1(11Z)) => DG(18:0/18:1(11Z)/0:0) + Phosphate; enzyme: LiPIN (Mammalian lipodystrophy associated) homolog (lpin-1)
6. DG(18:0/18:1(11Z)/0:0) + alpha-Linolenoyl-CoA => Coenzyme A + TG(18:0/18:1(11Z)/18:3(9Z,12Z,15Z)); enzyme: O-acyltransferase (mboa-2)

## Linked pathways
Glycolysis via Dihydroxyacetone phosphate

## Proteins
Probable glycerol-3-phosphate dehydrogenase 2 (gpdh-2, P34517); O-acyltransferase (mboa-2, Q9NCE1); LiPIN (Mammalian lipodystrophy associated) homolog (lpin-1, Q9XXT5); Putative 1-acyl-sn-glycerol-3-phosphate acyltransferase acl-1 (acl-1, Q93841); Probable glycerol-3-phosphate acyltransferase, mitochondrial (acl-6, Q22949)

## Metabolites
Coenzyme A; DG(18:0/18:1(11Z)/0:0); Dihydroxyacetone phosphate; Glycerol 3-phosphate; Hydrogen Ion; LPA(18:0/0:0); NAD; NADH; PA(18:0/18:1(11Z)); Phosphate; Stearoyl-CoA; TG(18:0/18:1(11Z)/18:3(9Z,12Z,15Z)); Water; alpha-Linolenoyl-CoA; cis-Vaccenoyl-CoA

Pathway: De Novo Triacylglycerol Biosynthesis TG(18:0/18:1(11Z)/18:3(9Z,12Z,15Z)) (SMP0086066, PW087085)